Pathway: Carbon metabolism - Parvularcula bermudensis
KEGG pathway pbr01200
Organism: Parvularcula bermudensis (Prokaryotes > Bacteria > Alphaproteobacteria > Parvularcula)
The steps and any description are KEGG's general ones. This genome's genes are matched to them by orthology.
Only part of this genome's gene assignments is listed here.
Class: Pathway map

## Pentose phosphate pathway, non-oxidative phase, fructose-6P => ribose-5P (module M00007, complete in this genome)
1) D-Fructose 6-phosphate + D-Glyceraldehyde 3-phosphate <=> D-Erythrose 4-phosphate + D-Xylulose 5-phosphate (R01067, EC 2.2.1.1). Catalysed by transketolase: PB2503_02742.
2) D-Erythrose 4-phosphate + D-Fructose 6-phosphate <=> Sedoheptulose 7-phosphate + D-Glyceraldehyde 3-phosphate. Sedoheptulose 7-phosphate + D-Glyceraldehyde 3-phosphate <=> D-Erythrose 4-phosphate + D-Fructose 6-phosphate (R08575, EC 2.2.1.2). Catalysed by transaldolase: PB2503_08659.
3) Sedoheptulose 7-phosphate + D-Glyceraldehyde 3-phosphate <=> D-Ribose 5-phosphate + D-Xylulose 5-phosphate (R01641, EC 2.2.1.1). Catalysed by transketolase: PB2503_02742.
4) D-Xylulose 5-phosphate <=> D-Ribulose 5-phosphate. D-Ribulose 5-phosphate <=> D-Xylulose 5-phosphate (R01529, EC 5.1.3.1). Catalysed by ribulose-phosphate 3-epimerase: PB2503_02907.
5) D-Ribulose 5-phosphate <=> D-Ribose 5-phosphate. D-Ribose 5-phosphate <=> D-Ribulose 5-phosphate (R01056, EC 5.3.1.6). Catalysed by ribose 5-phosphate isomerase A: PB2503_08534.

## Glyoxylate cycle (module M00012, complete in this genome)
1) Acetyl-CoA + Oxaloacetate <=> Citrate. Citrate + CoA <=> Acetyl-CoA + H2O + Oxaloacetate (R00351, EC 2.3.3.1, 2.3.3.5). Catalysed by citrate synthase: PB2503_12784; 2-methylcitrate synthase: PB2503_07042.
2) Citrate => cis-Aconitate. Citrate <=> cis-Aconitate + H2O (R01325, EC 4.2.1.3). Catalysed by aconitate hydratase A / 2-methylisocitrate dehydratase: PB2503_04032.
3) cis-Aconitate => Isocitrate. Isocitrate <=> cis-Aconitate + H2O (R01900, EC 4.2.1.3). Catalysed by aconitate hydratase A / 2-methylisocitrate dehydratase: PB2503_04032.
4) Isocitrate => Glyoxylate. Isocitrate <=> Succinate + Glyoxylate (R00479, EC 4.1.3.1). Catalysed by isocitrate/methylisocitrate lyase: PB2503_04902.
5) Acetyl-CoA + Glyoxylate <=> (S)-Malate. (S)-Malate + CoA <=> Acetyl-CoA + H2O + Glyoxylate (R00472, EC 2.3.3.9). Catalysed by malate synthase: PB2503_10939.
6) (S)-Malate <=> Oxaloacetate. (S)-Malate + NAD+ <=> Oxaloacetate + NADH + H+ (R00342, EC 1.1.1.37). Catalysed by malate dehydrogenase: PB2503_01232.

## Glycine cleavage system (module M00621, complete in this genome)
1) Glycine + Lipoylprotein <=> [Protein]-S8-aminomethyldihydrolipoyllysine + CO2 (R03425, EC 1.4.4.2). Catalysed by glycine cleavage system P protein (glycine dehydrogenase) subunit 1: PB2503_06747; glycine cleavage system P protein (glycine dehydrogenase) subunit 2: PB2503_06752.
2) [Protein]-S8-aminomethyldihydrolipoyllysine + Tetrahydrofolate <=> Dihydrolipoylprotein + 5,10-Methylenetetrahydrofolate + Ammonia (R04125, EC 2.1.2.10). Catalysed by glycine cleavage system T protein (aminomethyltransferase): PB2503_06737.
3) Dihydrolipoylprotein => Lipoylprotein. Dihydrolipoylprotein + NAD+ <=> Lipoylprotein + NADH + H+ (R03815, EC 1.8.1.4). Catalysed by dihydrolipoyl dehydrogenase: PB2503_04767, PB2503_08859, PB2503_08934.
4) From the substrate of step 2: Glycine + Tetrahydrofolate => Ammonia + 5,10-Methylenetetrahydrofolate. Glycine + Tetrahydrofolate + NAD+ <=> 5,10-Methylenetetrahydrofolate + Ammonia + CO2 + NADH + H+ (R01221, EC 1.4.1.27). Catalysed by glycine cleavage system P protein (glycine dehydrogenase) subunit 1: PB2503_06747; glycine cleavage system P protein (glycine dehydrogenase) subunit 2: PB2503_06752; dihydrolipoyl dehydrogenase: PB2503_04767, PB2503_08859, PB2503_08934; glycine cleavage system T protein (aminomethyltransferase): PB2503_06737; glycine cleavage system H protein: PB2503_06742.

## Serine biosynthesis, glycerate-3P => serine (module M00020, complete in this genome)
1) 3-Phospho-D-glycerate => 3-Phosphonooxypyruvate. 3-Phospho-D-glycerate + NAD+ <=> 3-Phosphonooxypyruvate + NADH + H+ (R01513, EC 1.1.1.95). Catalysed by D-3-phosphoglycerate dehydrogenase / 2-oxoglutarate reductase: PB2503_01827.
2) 3-Phosphonooxypyruvate => O-Phospho-L-serine. O-Phospho-L-serine + 2-Oxoglutarate <=> 3-Phosphonooxypyruvate + L-Glutamate (R04173, EC 2.6.1.52). Catalysed by phosphoserine aminotransferase: PB2503_01822.
3) O-Phospho-L-serine => L-Serine. O-Phospho-L-serine + H2O <=> L-Serine + Orthophosphate (R00582, EC 3.1.3.3). Catalysed by phosphoserine phosphatase: PB2503_01832.

## Citrate cycle, first carbon oxidation, oxaloacetate => 2-oxoglutarate (module M00010, complete in this genome)
1) Oxaloacetate + Acetyl-CoA <=> Citrate. Reaction R00351 (PB2503_12784, PB2503_07042), as in step 1 of module M00012.
2) Citrate => Isocitrate. Reaction R01325 (PB2503_04032), as in step 2 of module M00012. Then: Reaction R01900 (PB2503_04032), as in step 3 of module M00012. Alternatively: Citrate <=> Isocitrate (R01324, EC 4.2.1.3). Catalysed by aconitate hydratase A / 2-methylisocitrate dehydratase: PB2503_04032.
3) Isocitrate => 2-Oxoglutarate. Isocitrate + NADP+ <=> Oxalosuccinate + NADPH + H+ (R01899, EC 1.1.1.42). Catalysed by isocitrate dehydrogenase: PB2503_11134. Then: Oxalosuccinate <=> 2-Oxoglutarate + CO2 (R00268, EC 1.1.1.42). Catalysed by isocitrate dehydrogenase: PB2503_11134. Alternatively: Isocitrate + NADP+ <=> 2-Oxoglutarate + CO2 + NADPH + H+ (R00267, EC 1.1.1.42). Catalysed by isocitrate dehydrogenase: PB2503_11134.

## Cysteine biosynthesis, serine => cysteine (module M00021, complete in this genome)
1) L-Serine => O-Acetyl-L-serine. L-Serine + Acetyl-CoA <=> O-Acetyl-L-serine + CoA (R00586, EC 2.3.1.30). Catalysed by serine O-acetyltransferase: PB2503_01772.
2) O-Acetyl-L-serine + Hydrogen sulfide => L-Cysteine. O-Acetyl-L-serine + Hydrogen sulfide <=> L-Cysteine + Acetate (R00897, EC 2.5.1.47). Catalysed by cysteine synthase: PB2503_11849, PB2503_12934.

## CAM (Crassulacean acid metabolism), light (module M00169, complete in this genome)
1) (S)-Malate <=> Pyruvate + CO2. (S)-Malate + NADP+ <=> Pyruvate + CO2 + NADPH + H+ (R00216, EC 1.1.1.40). Catalysed by malate dehydrogenase (oxaloacetate-decarboxylating)(NADP+): PB2503_04852.
2) Pyruvate => Phosphoenolpyruvate. ATP + Pyruvate + Orthophosphate <=> AMP + Phosphoenolpyruvate + Diphosphate (R00206, EC 2.7.9.1). Catalysed by pyruvate, orthophosphate dikinase: PB2503_02582.

## Reductive pentose phosphate cycle (Calvin cycle) (module M00165, partly present)
1) CO2 + D-Ribulose 1,5-bisphosphate => 3-Phospho-D-glycerate. Reaction R00024.
2) 3-Phospho-D-glycerate <=> 3-Phospho-D-glyceroyl phosphate. ATP + 3-Phospho-D-glycerate <=> ADP + 3-Phospho-D-glyceroyl phosphate (R01512, EC 2.7.2.3). Catalysed by phosphoglycerate kinase: PB2503_02732.
3) 3-Phospho-D-glyceroyl phosphate <=> D-Glyceraldehyde 3-phosphate. D-Glyceraldehyde 3-phosphate + Orthophosphate + NAD+ <=> 3-Phospho-D-glyceroyl phosphate + NADH + H+ (R01061, EC 1.2.1.12). Catalysed by glyceraldehyde 3-phosphate dehydrogenase (phosphorylating): PB2503_02737.
4) D-Glyceraldehyde 3-phosphate <=> Glycerone phosphate (R01015, EC 5.3.1.1). Catalysed by triosephosphate isomerase (TIM): PB2503_13224.
5) D-Glyceraldehyde 3-phosphate + Glycerone phosphate <=> D-Fructose 1,6-bisphosphate. D-Fructose 1,6-bisphosphate <=> Glycerone phosphate + D-Glyceraldehyde 3-phosphate (R01068, EC 4.1.2.13). Catalysed by fructose-bisphosphate aldolase, class I: PB2503_02727.
6) D-Fructose 1,6-bisphosphate => D-Fructose 6-phosphate. D-Fructose 1,6-bisphosphate + H2O <=> D-Fructose 6-phosphate + Orthophosphate (R00762, EC 3.1.3.11). Catalysed by fructose-1,6-bisphosphatase II / sedoheptulose-1,7-bisphosphatase: PB2503_10214.
7) D-Fructose 6-phosphate + D-Glyceraldehyde 3-phosphate <=> D-Erythrose 4-phosphate + D-Xylulose 5-phosphate. Reaction R01067 (PB2503_02742), as in step 1 of module M00007.
8) D-Erythrose 4-phosphate + Glycerone phosphate => Sedoheptulose 1,7-bisphosphate. Sedoheptulose 1,7-bisphosphate <=> Glycerone phosphate + D-Erythrose 4-phosphate (R01829, EC 4.1.2.13). Catalysed by fructose-bisphosphate aldolase, class I: PB2503_02727.
9) From the product of step 7: D-Erythrose 4-phosphate + D-Fructose 6-phosphate <=> Sedoheptulose 7-phosphate + D-Glyceraldehyde 3-phosphate. Reaction R08575 (PB2503_08659), as in step 2 of module M00007.
10) From the product of step 8: Sedoheptulose 1,7-bisphosphate => Sedoheptulose 7-phosphate. Sedoheptulose 1,7-bisphosphate + H2O <=> Sedoheptulose 7-phosphate + Orthophosphate (R01845, EC 3.1.3.11, 3.1.3.37). Catalysed by fructose-1,6-bisphosphatase II / sedoheptulose-1,7-bisphosphatase: PB2503_10214.
11) Sedoheptulose 7-phosphate + D-Glyceraldehyde 3-phosphate <=> D-Ribose 5-phosphate + D-Xylulose 5-phosphate. Reaction R01641 (PB2503_02742), as in step 3 of module M00007.
12) D-Ribose 5-phosphate <=> D-Ribulose 5-phosphate. Reaction R01056 (PB2503_08534), as in step 5 of module M00007.
13) From the product of step 11: D-Xylulose 5-phosphate <=> D-Ribulose 5-phosphate. Reaction R01529 (PB2503_02907), as in step 4 of module M00007.
14) D-Ribulose 5-phosphate => D-Ribulose 1,5-bisphosphate. Reaction R01523.

## Glycolysis (Embden-Meyerhof pathway), glucose => pyruvate (module M00001, partly present)
1) alpha-D-Glucose => alpha-D-Glucose 6-phosphate. ATP + alpha-D-Glucose <=> ADP + alpha-D-Glucose 6-phosphate (R01786, EC 2.7.1.2). Catalysed by glucokinase: PB2503_08999.
2) alpha-D-Glucose 6-phosphate <=> D-Fructose 6-phosphate (R13199, EC 5.3.1.9). Catalysed by glucose-6-phosphate isomerase: PB2503_03287.
3) D-Fructose 6-phosphate => D-Fructose 1,6-bisphosphate. Reaction R00756 or R05805.
4) D-Fructose 1,6-bisphosphate <=> Glycerone phosphate + D-Glyceraldehyde 3-phosphate. Reaction R01068 (PB2503_02727), as in step 5 of module M00165.
5) Glycerone phosphate <=> D-Glyceraldehyde 3-phosphate. Reaction R01015 (PB2503_13224), as in step 4 of module M00165.
6) D-Glyceraldehyde 3-phosphate <=> 3-Phospho-D-glyceroyl phosphate. Reaction R01061 (PB2503_02737), as in step 3 of module M00165.
7) 3-Phospho-D-glyceroyl phosphate <=> 3-Phospho-D-glycerate. Reaction R01512 (PB2503_02732), as in step 2 of module M00165.
8) 3-Phospho-D-glycerate <=> 2-Phospho-D-glycerate. 2-Phospho-D-glycerate <=> 3-Phospho-D-glycerate (R01518, EC 5.4.2.11). Catalysed by 2,3-bisphosphoglycerate-dependent phosphoglycerate mutase: PB2503_10844.
9) 2-Phospho-D-glycerate <=> Phosphoenolpyruvate. 2-Phospho-D-glycerate <=> Phosphoenolpyruvate + H2O (R00658, EC 4.2.1.11). Catalysed by enolase 1/2/3: PB2503_12024.
10) Phosphoenolpyruvate => Pyruvate. Reaction R00200.

## Citrate cycle (TCA cycle, Krebs cycle) (module M00009, partly present)
1) Acetyl-CoA + Oxaloacetate <=> Citrate. Reaction R00351 (PB2503_12784, PB2503_07042), as in step 1 of module M00012.
2) Citrate => Isocitrate. Reaction R01325 (PB2503_04032), as in step 2 of module M00012. Then: Reaction R01900 (PB2503_04032), as in step 3 of module M00012. Alternatively: Reaction R01324 (PB2503_04032), as in step 2 of module M00010.
3) Isocitrate => 2-Oxoglutarate. Reaction R01899 (PB2503_11134), as in step 3 of module M00010. Then: Reaction R00268 (PB2503_11134), as in step 3 of module M00010. Alternatively: Reaction R00267 (PB2503_11134), as in step 3 of module M00010.
4) 2-Oxoglutarate + Enzyme N6-(lipoyl)lysine => [Dihydrolipoyllysine-residue succinyltransferase] S-succinyldihydrolipoyllysine. 2-Oxoglutarate + Thiamin diphosphate <=> 3-Carboxy-1-hydroxypropyl-ThPP + CO2 (R00621, EC 1.2.4.2). Catalysed by 2-oxoglutarate dehydrogenase E1 component: PB2503_10059. Then: 3-Carboxy-1-hydroxypropyl-ThPP + Enzyme N6-(lipoyl)lysine <=> [Dihydrolipoyllysine-residue succinyltransferase] S-succinyldihydrolipoyllysine + Thiamin diphosphate (R03316, EC 1.2.4.2). Catalysed by 2-oxoglutarate dehydrogenase E1 component: PB2503_10059. Alternatively: 2-Oxoglutarate + Enzyme N6-(lipoyl)lysine <=> [Dihydrolipoyllysine-residue succinyltransferase] S-succinyldihydrolipoyllysine + CO2 (R01700, EC 1.2.4.2). Catalysed by 2-oxoglutarate dehydrogenase E1 component: PB2503_10059.
5) [Dihydrolipoyllysine-residue succinyltransferase] S-succinyldihydrolipoyllysine => Succinyl-CoA + Enzyme N6-(dihydrolipoyl)lysine. Succinyl-CoA + Enzyme N6-(dihydrolipoyl)lysine <=> CoA + [Dihydrolipoyllysine-residue succinyltransferase] S-succinyldihydrolipoyllysine (R02570, EC 2.3.1.61). Catalysed by 2-oxoglutarate dehydrogenase E2 component (dihydrolipoamide succinyltransferase): PB2503_10064.
6) Enzyme N6-(dihydrolipoyl)lysine => Enzyme N6-(lipoyl)lysine. Enzyme N6-(dihydrolipoyl)lysine + NAD+ <=> Enzyme N6-(lipoyl)lysine + NADH + H+ (R07618, EC 1.8.1.4). Catalysed by dihydrolipoyl dehydrogenase: PB2503_04767, PB2503_08859, PB2503_08934.
7) Succinyl-CoA <=> Succinate. ATP + Succinate + CoA <=> ADP + Orthophosphate + Succinyl-CoA (R00405, EC 6.2.1.5). Catalysed by succinyl-CoA synthetase alpha subunit: PB2503_10054; succinyl-CoA synthetase beta subunit: PB2503_10354.
8) Succinate <=> Fumarate. Quinone + Succinate <=> Hydroquinone + Fumarate (R02164, EC 1.3.5.1). Catalysed by succinate dehydrogenase flavoprotein subunit: PB2503_04817; succinate dehydrogenase iron-sulfur subunit: PB2503_04802; succinate dehydrogenase cytochrome b subunit: PB2503_04827; succinate dehydrogenase membrane anchor subunit: PB2503_04822.
9) Fumarate <=> (S)-Malate. Reaction R01082.
10) (S)-Malate <=> Oxaloacetate. Reaction R00342 (PB2503_01232), as in step 6 of module M00012.

## Further reactions
- Acetyl-CoA => Malonyl-CoA. ATP + Acetyl-CoA + HCO3- <=> ADP + Orthophosphate + Malonyl-CoA (R00742, EC 6.4.1.2). Catalysed by acetyl-CoA carboxylase, biotin carboxylase subunit: PB2503_09759; acetyl-CoA carboxylase carboxyl transferase subunit alpha: PB2503_09599; acetyl-CoA carboxylase carboxyl transferase subunit beta: PB2503_04582.
- 3-Hydroxypropionyl-CoA => Propenoyl-CoA. 3-Hydroxypropionyl-CoA <=> Propenoyl-CoA + H2O (R03045, EC 4.2.1.17). Catalysed by 3-hydroxyacyl-CoA dehydrogenase / enoyl-CoA hydratase / 3-hydroxybutyryl-CoA epimerase: PB2503_07067.
- Crotonoyl-CoA <=> (S)-3-Hydroxybutanoyl-CoA. (S)-3-Hydroxybutanoyl-CoA <=> Crotonoyl-CoA + H2O (R03026, EC 4.2.1.150, 4.2.1.17). Catalysed by short-chain-enoyl-CoA hydratase: PB2503_06077; 3-hydroxyacyl-CoA dehydrogenase / enoyl-CoA hydratase / 3-hydroxybutyryl-CoA epimerase: PB2503_07067.
- (S)-3-Hydroxybutanoyl-CoA <=> Acetoacetyl-CoA. (S)-3-Hydroxybutanoyl-CoA + NAD+ <=> Acetoacetyl-CoA + NADH + H+ (R01975, EC 1.1.1.35). Catalysed by 3-hydroxyacyl-CoA dehydrogenase / enoyl-CoA hydratase / 3-hydroxybutyryl-CoA epimerase: PB2503_07067.
- Acetoacetyl-CoA <=> Acetyl-CoA. 2 Acetyl-CoA <=> CoA + Acetoacetyl-CoA (R00238, EC 2.3.1.16, 2.3.1.9). Catalysed by acetyl-CoA C-acetyltransferase: PB2503_01572, PB2503_02042, PB2503_07062.
- Acetoacetyl-CoA <=> (R)-3-Hydroxybutanoyl-CoA. (R)-3-Hydroxybutanoyl-CoA + NADP+ <=> Acetoacetyl-CoA + NADPH + H+ (R01977, EC 1.1.1.36). Catalysed by acetoacetyl-CoA reductase: PB2503_01567.
- Glycine => L-Serine. 5,10-Methylenetetrahydrofolate + Glycine + H2O <=> Tetrahydrofolate + L-Serine (R00945, EC 2.1.2.1). Catalysed by glycine hydroxymethyltransferase: PB2503_07157.
- Acetate => Acetyl-CoA. ATP + Acetate + CoA <=> AMP + Diphosphate + Acetyl-CoA (R00235, EC 6.2.1.1). Catalysed by acetyl-CoA synthetase: PB2503_09149, PB2503_09194.
- 10-Formyltetrahydrofolate => 5,10-Methenyltetrahydrofolate. 5,10-Methenyltetrahydrofolate + H2O <=> 10-Formyltetrahydrofolate + H+ (R01655, EC 3.5.4.9). Catalysed by methylenetetrahydrofolate dehydrogenase (NADP+) / methenyltetrahydrofolate cyclohydrolase: PB2503_05127.
- 5,10-Methenyltetrahydrofolate => 5,10-Methylenetetrahydrofolate. 5,10-Methylenetetrahydrofolate + NADP+ <=> 5,10-Methenyltetrahydrofolate + NADPH (R01220, EC 1.5.1.5). Catalysed by methylenetetrahydrofolate dehydrogenase (NADP+) / methenyltetrahydrofolate cyclohydrolase: PB2503_05127.
- 5,10-Methylenetetrahydrofolate => 5-Methyltetrahydrofolate. 5-Methyltetrahydrofolate + NAD+ <=> 5,10-Methylenetetrahydrofolate + NADH + H+ (R07168, EC 1.5.1.54). Catalysed by methylenetetrahydrofolate reductase (NADH): PB2503_02312.
- D-Ribose 5-phosphate <=> 5-Phospho-alpha-D-ribose 1-diphosphate. ATP + D-Ribose 5-phosphate <=> AMP + 5-Phospho-alpha-D-ribose 1-diphosphate (R01049, EC 2.7.6.1). Catalysed by ribose-phosphate pyrophosphokinase: PB2503_08694.
- 2-Oxoglutarate <=> L-Glutamate. L-Glutamate + NADP+ + H2O <=> 2-Oxoglutarate + Ammonia + NADPH + H+ (R00248, EC 1.4.1.3). Catalysed by glutamate dehydrogenase (NAD(P)+): PB2503_02922.
- 2-Methylcitrate => (Z)-But-2-ene-1,2,3-tricarboxylate. 2-Methylcitrate <=> (Z)-But-2-ene-1,2,3-tricarboxylate + H2O (R04424, EC 4.2.1.79). Catalysed by 2-methylcitrate dehydratase: PB2503_03107.
- (Z)-But-2-ene-1,2,3-tricarboxylate <=> (2S,3R)-3-Hydroxybutane-1,2,3-tricarboxylate. (2S,3R)-3-Hydroxybutane-1,2,3-tricarboxylate <=> (Z)-But-2-ene-1,2,3-tricarboxylate + H2O (R04425, EC 4.2.1.99). Catalysed by aconitate hydratase A / 2-methylisocitrate dehydratase: PB2503_04032.
- Pyruvate => Acetyl-CoA. Pyruvate + CoA + NAD+ <=> Acetyl-CoA + CO2 + NADH + H+ (R00209, EC 1.2.1.104). Catalysed by pyruvate dehydrogenase E1 component subunit alpha: PB2503_08874; pyruvate dehydrogenase E1 component subunit beta: PB2503_08834; dihydrolipoyl dehydrogenase: PB2503_04767, PB2503_08859, PB2503_08934; pyruvate dehydrogenase E2 component (dihydrolipoyllysine-residue acetyltransferase): PB2503_08849.
- (S)-3-Hydroxybutanoyl-CoA <=> Acetoacetyl-CoA. (S)-3-Hydroxybutanoyl-CoA + NADP+ <=> Acetoacetyl-CoA + NADPH + H+ (R01976, EC 1.1.1.157). Catalysed by 3-hydroxybutyryl-CoA dehydrogenase: PB2503_05247.
- 2-Oxoglutarate => Succinyl-CoA. 2-Oxoglutarate + CoA + NAD+ <=> Succinyl-CoA + CO2 + NADH + H+ (R08549, EC 1.2.1.105). Catalysed by 2-oxoglutarate dehydrogenase E1 component: PB2503_10059; dihydrolipoyl dehydrogenase: PB2503_04767, PB2503_08859, PB2503_08934; 2-oxoglutarate dehydrogenase E2 component (dihydrolipoamide succinyltransferase): PB2503_10064.
- alpha-D-Glucose 6-phosphate <=> beta-D-Fructose 6-phosphate (R02740, EC 5.3.1.9). Catalysed by glucose-6-phosphate isomerase: PB2503_03287.
- L-Serine => Ammonia + Pyruvate. L-Serine <=> Pyruvate + Ammonia (R00220, EC 4.3.1.19). Catalysed by threonine dehydratase: PB2503_04782, PB2503_06312.
- Formaldehyde => Formate. S-Formylglutathione + H2O <=> Formate + Glutathione (R00527, EC 3.1.2.12). Catalysed by S-formylglutathione hydrolase: PB2503_03847.
- Formaldehyde => Formate. S-(Hydroxymethyl)glutathione + NAD+ <=> S-Formylglutathione + NADH + H+ (R06983, EC 1.1.1.284). Catalysed by S-(hydroxymethyl)glutathione dehydrogenase / alcohol dehydrogenase: PB2503_03837.

## Other genes on the map
- PB2503_03102: hypothetical protein [K03417; EC 4.1.3.30]

## Modules complete in this genome
- Serine biosynthesis, glycerate-3P => serine (M00020)
- Cysteine biosynthesis, serine => cysteine (M00021)
- Citrate cycle, first carbon oxidation, oxaloacetate => 2-oxoglutarate (M00010)
- Glyoxylate cycle (M00012)
- PRPP biosynthesis, ribose-5P => PRPP (M00005)
- Pentose phosphate pathway, non-oxidative phase, fructose-6P => ribose-5P (M00007)
- Glycine cleavage system (M00621)
- Pyruvate oxidation, pyruvate => acetyl-CoA (M00307)
- CAM (Crassulacean acid metabolism), light (M00169)
